One subsystem of AGORA 1.03 Exiguobacterium aurantiacum DSM 6208, a genome-scale metabolic model of Exiguobacterium aurantiacum DSM 6208: 18 reactions and 8 genes.

reaction | equation | compartment | EC | gene rule | PMID
S-adenosylmethione:2-demthylmenaquinone methyltransferase (menaquinone 8) | 2-Demethylmenaquinone 8 + S-Adenosyl-L-methionine <=> S-Adenosyl-L-homocysteine + proton + Menaquinone 8 | cytosol | - | g.241173.CDS.2847 | -
2-heptaprenyl-1,4-naphthoquinone methyltransferase (EC 2.1.1.163) | S-Adenosyl-L-methionine + Demethylphylloquinone <=> S-Adenosyl-L-homocysteine + proton + phylloquinone | cytosol | - | g.241173.CDS.2847 or g.241173.CDS.2847 | -
Hydroxybenzoate octaprenyltransferase | 4-hydroxybenzoate + all-trans-Octaprenyl diphosphate => 3-Octaprenyl-4-hydroxybenzoate + Diphosphate | cytosol | 2.5.1.39 | unknown gene | -
Octaprenyl-hydroxybenzoate decarboxylase | 3-Octaprenyl-4-hydroxybenzoate + proton => 2-Octaprenylphenol + carbon dioxide | cytosol | 4.1.1.98 | unknown gene | -
R04987 | 2-Octaprenylphenol + proton + Nicotinamide adenine dinucleotide phosphate - reduced + O2 => 2-Octaprenyl-6-hydroxyphenol + Water + Nicotinamide adenine dinucleotide phosphate | cytosol | - | g.241173.CDS.257 | -
2-octaprenyl-6-hydroxyphenol methylase | 2-Octaprenyl-6-hydroxyphenol + S-Adenosyl-L-methionine => 2-Octaprenyl-6-methoxyphenol + S-Adenosyl-L-homocysteine + proton | cytosol | 2.1.1.222 | unknown gene | -
2-octaprenyl-6-methoxyphenol hydroxylase (anaerobic) | 2-Octaprenyl-6-methoxyphenol + 2 ATP + 3 Water + Nicotinamide adenine dinucleotide => 2-Octaprenyl-6-methoxy-1,4-benzoquinol + 2 ADP + 3 proton + Nicotinamide adenine dinucleotide - reduced + 2 hydrogenphosphate | cytosol | - | - | -
2-Octaprenyl-6-methoxy-benzoquinol methylase | 2-Octaprenyl-6-methoxy-1,4-benzoquinol + S-Adenosyl-L-methionine => 2-Octaprenyl-3-methyl-6-methoxy- 1,4-benzoquinol + S-Adenosyl-L-homocysteine + proton | cytosol | 2.1.1.201 | - | -
2-Octaprenyl-3-methyl-6-methoxy-1,4-benzoquinol hydroxylase (anaerobic) | 2-Octaprenyl-3-methyl-6-methoxy- 1,4-benzoquinol + 2 ATP + 3 Water + Nicotinamide adenine dinucleotide => 2-Octaprenyl-3-methyl-5-hydroxy-6-methoxy-1,4-benzoquinol + 2 ADP + 3 proton + Nicotinamide adenine dinucleotide - reduced + 2 hydrogenphosphate | cytosol | - | - | -
3-Dimethylubiquinonol 3-methyltransferase | 2-Octaprenyl-3-methyl-5-hydroxy-6-methoxy-1,4-benzoquinol + S-Adenosyl-L-methionine => S-Adenosyl-L-homocysteine + proton + Ubiquinol-8 | cytosol | 2.1.1.64 | - | -
2-Octaprenylphenol hydroxylase (anaerobic) | 2-Octaprenylphenol + 2 ATP + 3 Water + Nicotinamide adenine dinucleotide => 2-Octaprenyl-6-hydroxyphenol + 2 ADP + 3 proton + Nicotinamide adenine dinucleotide - reduced + 2 hydrogenphosphate | cytosol | - | - | -
isochorismate synthase | chorismate <=> Isochorismate | cytosol | 5.4.4.2 | g.241173.CDS.1934 | -
2-succinyl-5-enolpyruvyl-6-hydroxy-3-cyclohexene-1-carboxylic-acid synthase | 2-Oxoglutarate + proton + Isochorismate => 2-Succinyl-5-enolpyruvyl-6-hydroxy-3-cyclohexene-1-carboxylate + carbon dioxide | cytosol | - | g.241173.CDS.2327 | -
2-succinyl-6-hydroxy-2,4-cyclohexadiene-1-carboxylate synthase | 2-Succinyl-5-enolpyruvyl-6-hydroxy-3-cyclohexene-1-carboxylate => 2-Succinyl-6-hydroxy-2,4-cyclohexadiene-1-carboxylate + pyruvate | cytosol | 4.2.99.20 | g.241173.CDS.2631 | -
O-succinylbenzoate-CoA synthase | 2-Succinyl-6-hydroxy-2,4-cyclohexadiene-1-carboxylate => Water + o-Succinylbenzoate | cytosol | 4.2.1.113 | g.241173.CDS.2805 | -
o-succinylbenzoate-CoA ligase | ATP + Coenzyme A + o-Succinylbenzoate => AMP + Diphosphate + O-Succinylbenzoyl-CoA | cytosol | 6.2.1.26 | g.241173.CDS.2535 | -
naphthoate synthase | O-Succinylbenzoyl-CoA => Coenzyme A + 1,4-Dihydroxy-2-naphthoate | cytosol | 4.1.3.36 | g.241173.CDS.2609 | -
1,4-dihydroxy-2-naphthoate octaprenyltransferase | 1,4-Dihydroxy-2-naphthoate + proton + all-trans-Octaprenyl diphosphate => 2-Demethylmenaquinol 8 + carbon dioxide + Diphosphate | cytosol | 2.5.1.74 | unknown gene | -

Subsystem: Ubiquinone and other terpenoid-quinone biosynthesis